One subsystem of BiGGr 562_46746, a genome-scale metabolic model of Escherichia coli (genome 562.46746): 5 reactions and 4 genes.
The model file names no subsystems; reactions are grouped by the subsystem or pathway that their identifiers have in BiGG, VMH, KEGG or MetaCyc, so a group may be only a fragment of its pathway.

1. glycerate kinase, EC 2.7.1.31
   ATP(4-) + D-glycerate → 3-phosphonato-D-glycerate(3-) + ADP(3-) + hydron  (cytosol)
   Genes: OJKICBGK_04123

2. glyoxalate carboligase, EC 4.1.1.47
   2 glyoxylate + hydron → 2-hydroxy-3-oxopropanoate + CO2  (cytosol)
   Genes: OJKICBGK_04130

3. Glycolate dehydrogenase (NAD), EC 1.1.1.26, 1.1.1.29, 1.1.1.79
   glyoxylate + hydron + NADH(2-) → glycolate + NAD(1-)  (cytosol)
   Genes: OJKICBGK_00238 or OJKICBGK_03295

4. Glycolate dehydrogenase (NADP), EC 1.1.1.79
   glyoxylate + hydron + NADPH(4-) → glycolate + NADP(3-)  (cytosol)
   Genes: OJKICBGK_03295 or OJKICBGK_00238

5. Dehydroglycine Hydratase
   dehydroglycinate + H2O + hydron → glyoxylate + ammonium  (cytosol)
   Genes: none (spontaneous)

Genes: OJKICBGK_04130, OJKICBGK_00238, OJKICBGK_03295, OJKICBGK_04123

Subsystem: Glyoxylate Metabolism